# Cysteine and methionine metabolism - Klebsiella pneumoniae CG43
KEGG pathway kpi00270
Organism: Klebsiella pneumoniae CG43 (Prokaryotes > Bacteria > Enterobacteria > Klebsiella)
The steps and any description are KEGG's general ones. This genome's genes are matched to them by orthology.
Class: Metabolism > Amino acid metabolism

Methionine salvage pathway (module M00034, complete in this genome)
1) L-Methionine => S-Adenosyl-L-methionine. Orthophosphate + Diphosphate + S-Adenosyl-L-methionine <=> ATP + L-Methionine + H2O (R00177, EC 2.5.1.6). Catalysed by S-adenosylmethionine synthetase: D364_17380.
2) S-Adenosyl-L-methionine => S-Adenosylmethioninamine. S-Adenosyl-L-methionine + H+ <=> S-Adenosylmethioninamine + CO2 (R00178, EC 4.1.1.50). Catalysed by S-adenosylmethionine decarboxylase: D364_00590.
3) S-Adenosylmethioninamine => 5'-Methylthioadenosine. S-Adenosylmethioninamine + Putrescine <=> 5'-Methylthioadenosine + Spermidine (R01920, EC 2.5.1.16). Catalysed by spermidine synthase: D364_00595.
4) 5'-Methylthioadenosine => 5-Methylthio-D-ribose. 5'-Methylthioadenosine + H2O <=> Adenine + 5-Methylthio-D-ribose (R01401, EC 3.2.2.9). Catalysed by adenosylhomocysteine nucleosidase: D364_00835.
5) 5-Methylthio-D-ribose => S-Methyl-5-thio-D-ribose 1-phosphate. ATP + 5-Methylthio-D-ribose <=> ADP + S-Methyl-5-thio-D-ribose 1-phosphate (R04143, EC 2.7.1.100). Catalysed by 5-methylthioribose kinase: D364_03285.
- Alternative to steps 4-5: 5'-Methylthioadenosine => S-Methyl-5-thio-D-ribose 1-phosphate. 5'-Methylthioadenosine + Orthophosphate <=> Adenine + S-Methyl-5-thio-D-ribose 1-phosphate (R01402, EC 2.4.2.28). Catalysed by purine-nucleoside/S-methyl-5'-thioadenosine phosphorylase / adenosine deaminase: D364_10840, D364_14970.
6) S-Methyl-5-thio-D-ribose 1-phosphate <=> S-Methyl-5-thio-D-ribulose 1-phosphate (R04420, EC 5.3.1.23). Catalysed by methylthioribose-1-phosphate isomerase: D364_03290.
7) S-Methyl-5-thio-D-ribulose 1-phosphate => 2,3-Diketo-5-methylthiopentyl-1-phosphate. S-Methyl-5-thio-D-ribulose 1-phosphate <=> 2,3-Diketo-5-methylthiopentyl-1-phosphate + H2O (R07392, EC 4.2.1.109). Catalysed by methylthioribulose-1-phosphate dehydratase: D364_03330.
8) 2,3-Diketo-5-methylthiopentyl-1-phosphate => 2-Hydroxy-3-keto-5-methylthiopentenyl-1-phosphate. Reaction R07393. No gene is listed for this step.
9) 2-Hydroxy-3-keto-5-methylthiopentenyl-1-phosphate => 1,2-Dihydroxy-5-(methylthio)pent-1-en-3-one. Reaction R07394. No gene is listed for this step.
- Alternative to steps 8-9: 2,3-Diketo-5-methylthiopentyl-1-phosphate => 1,2-Dihydroxy-5-(methylthio)pent-1-en-3-one. 2,3-Diketo-5-methylthiopentyl-1-phosphate + H2O <=> 1,2-Dihydroxy-5-(methylthio)pent-1-en-3-one + Orthophosphate (R07395, EC 3.1.3.77). Catalysed by enolase-phosphatase E1: D364_03380.
10) 1,2-Dihydroxy-5-(methylthio)pent-1-en-3-one => 4-Methylthio-2-oxobutanoic acid. 1,2-Dihydroxy-5-(methylthio)pent-1-en-3-one + Oxygen <=> 4-Methylthio-2-oxobutanoic acid + Formate (R07364, EC 1.13.11.54). Catalysed by 1,2-dihydroxy-3-keto-5-methylthiopentene dioxygenase: D364_03375.
11) 4-Methylthio-2-oxobutanoic acid => L-Methionine. 4-Methylthio-2-oxobutanoic acid + L-Glutamate <=> L-Methionine + 2-Oxoglutarate (R07396, EC 2.6.1.57). Catalysed by aromatic-amino-acid transaminase: D364_07050, D364_22615. Alternatively: L-Glutamine + 4-Methylthio-2-oxobutanoic acid <=> 2-Oxoglutaramate + L-Methionine (R12507, EC 2.6.1.117). Catalysed by L-glutamine---4-(methylsulfanyl)-2-oxobutanoate aminotransferase: D364_07030.

Methionine biosynthesis, aspartate => homoserine => methionine (module M00017, complete in this genome)
1) L-Aspartate => 4-Phospho-L-aspartate. ATP + L-Aspartate <=> ADP + 4-Phospho-L-aspartate (R00480, EC 2.7.2.4). Catalysed by aspartate kinase: D364_22470; bifunctional aspartokinase / homoserine dehydrogenase 1: thrA (D364_00005); bifunctional aspartokinase / homoserine dehydrogenase 2: metL (D364_21575).
2) 4-Phospho-L-aspartate => L-Aspartate 4-semialdehyde. L-Aspartate 4-semialdehyde + Orthophosphate + NADP+ <=> 4-Phospho-L-aspartate + NADPH + H+ (R02291, EC 1.2.1.11). Catalysed by aspartate-semialdehyde dehydrogenase: D364_09085, D364_19440.
3) L-Aspartate 4-semialdehyde <=> L-Homoserine. L-Homoserine + NAD+ <=> L-Aspartate 4-semialdehyde + NADH + H+ (R01773, EC 1.1.1.3). Catalysed by bifunctional aspartokinase / homoserine dehydrogenase 1: thrA; bifunctional aspartokinase / homoserine dehydrogenase 2: metL. Alternatively: L-Homoserine + NADP+ <=> L-Aspartate 4-semialdehyde + NADPH + H+ (R01775, EC 1.1.1.3). Catalysed by bifunctional aspartokinase / homoserine dehydrogenase 1: thrA; bifunctional aspartokinase / homoserine dehydrogenase 2: metL.
4) L-Homoserine <=> O-Succinyl-L-homoserine. Succinyl-CoA + L-Homoserine <=> CoA + O-Succinyl-L-homoserine (R01777, EC 2.3.1.46). Catalysed by homoserine O-succinyltransferase/O-acetyltransferase: D364_22380.
5) O-Succinyl-L-homoserine => L-Cystathionine. O-Succinyl-L-homoserine + L-Cysteine <=> L-Cystathionine + Succinate (R03260, EC 2.5.1.48). Catalysed by cystathionine gamma-synthase: D364_21570.
6) From the product of step 3: L-Homoserine => O-Phospho-L-homoserine. ATP + L-Homoserine <=> ADP + O-Phospho-L-homoserine (R01771, EC 2.7.1.39). Catalysed by homoserine kinase: D364_00010.
7) O-Phospho-L-homoserine => L-Cystathionine. Reaction R13363. No gene is listed for this step.
8) L-Cystathionine => L-Homocysteine. L-Cystathionine + H2O <=> L-Homocysteine + Ammonia + Pyruvate (R01286, EC 4.4.1.13). Catalysed by cysteine-S-conjugate beta-lyase: D364_17655; cysteine-S-conjugate beta-lyase: D364_07415.
9) L-Homocysteine => L-Methionine. 5-Methyltetrahydrofolate + L-Homocysteine <=> Tetrahydrofolate + L-Methionine (R00946, EC 2.1.1.13). Catalysed by 5-methyltetrahydrofolate--homocysteine methyltransferase: metH (D364_22405). Alternatively: 5-Methyltetrahydropteroyltri-L-glutamate + L-Homocysteine <=> Tetrahydropteroyltri-L-glutamate + L-Methionine (R04405, EC 2.1.1.14). Catalysed by 5-methyltetrahydropteroyltriglutamate--homocysteine methyltransferase: D364_11030, D364_22035.

Methionine degradation (module M00035, complete in this genome)
1) L-Methionine => S-Adenosyl-L-methionine. Reaction R00177 (D364_17380), as in step 1 of module M00034.
2) S-Adenosyl-L-methionine => S-Adenosyl-L-homocysteine. S-Adenosyl-L-methionine + DNA cytosine <=> S-Adenosyl-L-homocysteine + 5-Methylcytosine in DNA (R04858, EC 2.1.1.37). Catalysed by DNA (cytosine-5)-methyltransferase 1: D364_12345.
3) S-Adenosyl-L-homocysteine => L-Homocysteine. S-Adenosyl-L-homocysteine + H2O <=> Adenosine + L-Homocysteine (R00192, EC 3.13.2.1). Catalysed by adenosylhomocysteinase: D364_12560.
4) L-Serine + L-Homocysteine => L-Cystathionine. L-Serine + L-Homocysteine <=> L-Cystathionine + H2O (R01290, EC 4.2.1.22). Catalysed by cystathionine beta-synthase: D364_17555.

Cysteine biosynthesis, serine => cysteine (module M00021, complete in this genome)
1) L-Serine <=> O-Acetyl-L-serine. L-Serine + Acetyl-CoA <=> O-Acetyl-L-serine + CoA (R00586, EC 2.3.1.30). Catalysed by serine O-acetyltransferase: cysE (D364_20200).
2) O-Acetyl-L-serine + Hydrogen sulfide => L-Cysteine. O-Acetyl-L-serine + Hydrogen sulfide <=> L-Cysteine + Acetate (R00897, EC 2.5.1.47). Catalysed by cysteine synthase: D364_14065.

Cysteine biosynthesis, methionine => cysteine (module M00609, partly present)
1) L-Methionine => S-Adenosyl-L-methionine. Reaction R00177 (D364_17380), as in step 1 of module M00034.
2) S-Adenosyl-L-methionine => S-Adenosyl-L-homocysteine. Reaction R10404. No gene is listed for this step.
3) S-Adenosyl-L-homocysteine => S-Ribosyl-L-homocysteine. S-Adenosyl-L-homocysteine + H2O <=> S-Ribosyl-L-homocysteine + Adenine (R00194, EC 3.2.2.9). Catalysed by adenosylhomocysteine nucleosidase: D364_00835.
4) S-Ribosyl-L-homocysteine => L-Homocysteine. S-Ribosyl-L-homocysteine <=> (S)-4,5-Dihydroxypentane-2,3-dione + L-Homocysteine (R01291, EC 4.4.1.21). Catalysed by S-ribosylhomocysteine lyase: D364_15390.
5) L-Homocysteine => L-Cystathionine. Reaction R10305. No gene is listed for this step.
6) L-Cystathionine <=> L-Cysteine. L-Cystathionine + H2O <=> L-Cysteine + Ammonia + 2-Oxobutanoate (R01001, EC 4.4.1.1). Catalysed by cystathionine gamma-lyase: D364_17560.

Further reactions
- 1,2-Dihydroxy-5-(methylthio)pent-1-en-3-one => 3-(Methylthio)propanoate. 1,2-Dihydroxy-5-(methylthio)pent-1-en-3-one + Oxygen <=> 3-(Methylthio)propanoate + Formate + CO (R07363, EC 1.13.11.53). Catalysed by 1,2-dihydroxy-3-keto-5-methylthiopentene dioxygenase: D364_03375.
- L-Homocysteine => L-Methionine. S-Methyl-L-methionine + L-Homocysteine <=> 2 L-Methionine (R11063, EC 2.1.1.10). Catalysed by homocysteine S-methyltransferase: mmuM (D364_01580).
- L-Homoserine => O-Acetyl-L-homoserine. Acetyl-CoA + L-Homoserine <=> CoA + O-Acetyl-L-homoserine (R01776, EC 2.3.1.31). Catalysed by homoserine O-succinyltransferase/O-acetyltransferase: D364_22380.
- O-Acetyl-L-homoserine => L-Homocysteine. O-Acetyl-L-homoserine + Thiosulfate + Thioredoxin + H+ <=> L-Homocysteine + Sulfite + Thioredoxin disulfide + Acetate (R02026). Catalysed by cystathionine gamma-synthase: D364_21570.
- O-Acetyl-L-homoserine => L-Cystathionine. O-Acetyl-L-homoserine + L-Cysteine <=> L-Cystathionine + Acetate (R03217, EC 2.5.1.48). Catalysed by cystathionine gamma-synthase: D364_21570.
- O-Succinyl-L-homoserine => 2-Oxobutanoate. O-Succinyl-L-homoserine + H2O <=> 2-Oxobutanoate + Succinate + Ammonia (R00999, EC 2.5.1.48). Catalysed by cystathionine gamma-synthase: D364_21570.
- 2-Oxobutanoate <=> (S)-2-Aminobutanoate. (S)-2-Aminobutanoate + 2-Oxoglutarate <=> 2-Oxobutanoate + L-Glutamate (R10991, EC 2.6.1.42). Catalysed by branched-chain amino acid aminotransferase: D364_21750.
- (S)-2-Aminobutanoate => gamma-L-Glutamyl-L-2-aminobutyrate. ATP + L-Glutamate + (S)-2-Aminobutanoate <=> ADP + Orthophosphate + gamma-L-Glutamyl-L-2-aminobutyrate (R10993, EC 6.3.2.2). Catalysed by glutamate---cysteine ligase: D364_15395.
- O-Succinyl-L-homoserine => L-Homocysteine. O-Succinyl-L-homoserine + Hydrogen sulfide <=> L-Homocysteine + Succinate (R01288, EC 2.5.1.48). Catalysed by cystathionine gamma-synthase: D364_21570.
- L-Cysteine <=> Pyruvate. L-Cysteine + H2O <=> Hydrogen sulfide + Pyruvate + Ammonia (R00782, EC 4.4.1.1, 4.4.1.13, 4.4.1.28). Catalysed by cystathionine gamma-lyase: D364_17560; cysteine-S-conjugate beta-lyase: D364_17655; cysteine-S-conjugate beta-lyase: D364_07415; L-cysteine desulfidase: D364_02090.
- 3-Sulfino-L-alanine => 3-Sulfinylpyruvate. 3-Sulfino-L-alanine + 2-Oxoglutarate <=> 3-Sulfinylpyruvate + L-Glutamate (R02619, EC 2.6.1.1). Catalysed by aspartate aminotransferase: D364_05000.
- Mercaptopyruvate => 3-Mercaptolactate. 3-Mercaptolactate + NAD+ <=> Mercaptopyruvate + NADH + H+ (R03104, EC 1.1.1.27). Catalysed by L-lactate dehydrogenase: D364_08340.
- Mercaptopyruvate => Pyruvate. Mercaptopyruvate + Thioredoxin <=> Hydrogen sulfide + Pyruvate + Thioredoxin disulfide (R03105, EC 2.8.1.2). Catalysed by thiosulfate/3-mercaptopyruvate sulfurtransferase: sseA (D364_14645).
- L-Cysteine <=> Mercaptopyruvate. L-Cysteine + 2-Oxoglutarate <=> Mercaptopyruvate + Glutamate (R00896, EC 2.6.1.1). Catalysed by aspartate aminotransferase: D364_05000.
- L-Cysteate <=> 3-Sulfopyruvate. L-Cysteate + 2-Oxoglutarate <=> 3-Sulfopyruvate + L-Glutamate (R02433, EC 2.6.1.1). Catalysed by aspartate aminotransferase: D364_05000.
- L-Cysteine <=> D-Cysteine (R00903, EC 5.1.1.10). Catalysed by amino-acid racemase: D364_16520.
- D-Cysteine => Pyruvate. D-Cysteine + H2O <=> Hydrogen sulfide + Ammonia + Pyruvate (R01874, EC 4.4.1.15). Catalysed by D-cysteine desulfhydrase: D364_12290.
- L-Cystine => Thiocysteine. L-Cystine + H2O <=> Pyruvate + Ammonia + Thiocysteine (R02408, EC 4.4.1.1, 4.4.1.13). Catalysed by cystathionine gamma-lyase: D364_17560; cysteine-S-conjugate beta-lyase: D364_17655; cysteine-S-conjugate beta-lyase: D364_07415.
- L-Serine => Dehydroalanine. L-Serine <=> Dehydroalanine + H2O (R00590, EC 4.3.1.17). Catalysed by L-serine dehydratase: D364_11840, D364_16005.
- O-Phospho-L-serine <=> 3-Phosphonooxypyruvate. O-Phospho-L-serine + 2-Oxoglutarate <=> 3-Phosphonooxypyruvate + L-Glutamate (R04173, EC 2.6.1.52). Catalysed by phosphoserine aminotransferase: D364_04900.
- 3-Phosphonooxypyruvate <=> 3-Phospho-D-glycerate. 3-Phospho-D-glycerate + NAD+ <=> 3-Phosphonooxypyruvate + NADH + H+ (R01513, EC 1.1.1.95). Catalysed by D-3-phosphoglycerate dehydrogenase / 2-oxoglutarate reductase: D364_01285, D364_03340, D364_08310, D364_17235.
- O-Phospho-L-serine => L-Cysteine. O-Phospho-L-serine + Hydrogen sulfide <=> L-Cysteine + Orthophosphate (R07274, EC 2.5.1.47). Catalysed by cysteine synthase: D364_14065.
- O-Acetyl-L-serine => S-Sulfo-L-cysteine. O-Acetyl-L-serine + Thiosulfate <=> S-Sulfo-L-cysteine + Acetate (R03132, EC 2.5.1.144). Catalysed by S-sulfo-L-cysteine synthase (O-acetyl-L-serine-dependent): D364_14110.
- L-Methionine S-oxide => L-Methionine. L-Methionine + Thioredoxin disulfide + H2O <=> L-Methionine S-oxide + Thioredoxin (R02025, EC 1.8.4.14). Catalysed by L-methionine (R)-S-oxide reductase: D364_11935.
- (2R)-3-Sulfolactate <=> 3-Sulfopyruvate. (2R)-3-Sulfolactate + NAD+ <=> 3-Sulfopyruvate + NADH + H+ (R07136, EC 1.1.1.37). Catalysed by malate dehydrogenase: D364_18655.

Modules complete in this genome
- Cysteine biosynthesis, serine => cysteine (M00021)
- Methionine degradation (M00035)
- Methionine salvage pathway (M00034)
- Cysteine biosynthesis, homocysteine + serine => cysteine (M00338)
- Methionine biosynthesis, aspartate => homoserine => methionine (M00017)
